Drug metabolism - other enzymes in Streptococcus sp. FDAARGOS_520
Subsystem of 2420308.3 (emmamglass/PATHGENN), a genome-scale metabolic model of Streptococcus sp. FDAARGOS_520. It holds 10 reactions and 12 genes.
The model file names no subsystems; reactions are grouped by the subsystem or pathway that their identifiers have in BiGG, VMH, KEGG or MetaCyc, so a group may be only a fragment of its pathway.
Gene identifiers with a prefix, such as spy:SPy_1869, appear to be sequence matches in KEGG and can belong to other species.

reaction | equation | compartment | EC | gene rule | PMID
5-fluorouridine:phosphate alpha-D-ribosyltransferase | Ribose 1-phosphate + 5-FU -> 5-Fluorouridine + Phosphate | cytosol | 2.4.2.3 | spy:SPy_1869 or glo:Glov_2578 | -
ATP:5-fluorouridine 5'-phosphotransferase | ATP + 5-Fluorouridine <-> 5-Fluorouridine monophosphate + ADP + H+ | cytosol | 2.7.1.48 | sag:SAG0826 | -
ATP:5-fluorodeoxyuridine 5'-phosphotransferase | Floxuridine + ATP <-> 5-Fluorodeoxyuridine monophosphate + ADP + H+ | cytosol | 2.7.1.21 | sagm:BSA_11480 | -
5'-deoxy-5-fluorocytidine aminohydrolase | 5'-Deoxy-5-fluorocytidine + H2O + H+ <-> Doxifluridine + NH3 | cytosol | 3.5.4.5 | sagp:V193_04415 or sag:SAG0953 | -
SN38 glucuronide glucuronosohydrolase | SN-38G + H2O <-> SN-38 + beta-D-Glucuronic acid | cytosol | 3.2.1.31 | sag:SAG0698 | -
6-Methylthiopurine 5'-Monophosphate Ribonucleotide:Diphosphate Phospho-D-Ribosyltransferase | 6-Methylmercaptopurine + PRPP <-> 6-Methylthioinosine-5'-monophosphate + PPi + H+ | cytosol | 2.4.2.8 | sag:SAG0015 | -
6-Thioinosine 5'-Monophosphate:Diphosphate Phospho-D-Ribosyltransferase | Mercaptopurine + PRPP <-> 6-Thioinosine 5'-monophosphate + PPi + H+ | cytosol | 2.4.2.8 | sag:SAG0015 | -
6-thioinosine 5'-monophosphate:NAD+ oxidoreductase | 6-Thioinosine 5'-monophosphate + H2O + NAD <-> 6-Thioxanthine 5'-monophosphate + NADH + H+ | cytosol | 1.1.1.205 | mvu:Metvu_1243 or acf:AciM339_0729 or sag:SAG2159 | -
6-Thioxanthine 5'-Monophosphate:L-Glutamine Amido-Ligase (Amp-Forming) | H2O + ATP + L-Glutamine + 6-Thioxanthine 5'-monophosphate <-> 6-Thioguanosine monophosphate + PPi + AMP + L-Glutamate + 3 H+ | cytosol | 6.3.5.2 | sag:SAG0967 | -
6-Thioguanosine Monophosphate:Diphosphate Phospho-D-Ribosyltransferase | Thioguanine + PRPP <-> PPi + H+ + 6-Thioguanosine monophosphate | cytosol | 2.4.2.8 | sag:SAG0015 | -